Ubiquinone and other terpenoid-quinone biosynthesis in Gardnerella vaginalis
Subsystem of 2702.423 (emmamglass/bacterialvaginosis_interactions), a genome-scale metabolic model of Gardnerella vaginalis. It holds 7 reactions and 4 genes.
The model file names no subsystems; reactions are grouped by the subsystem or pathway that their identifiers have in BiGG, VMH, KEGG or MetaCyc, so a group may be only a fragment of its pathway.
Gene identifiers with a prefix, such as gvg:HMPREF0421_21299, appear to be sequence matches in KEGG and can belong to other species.

reaction | equation | compartment | EC | gene rule | PMID
Tyrosine Transaminase | 2-Oxoglutarate + L-Tyrosine ⇌ L-Glutamate + p-hydroxyphenylpyruvate | cytosol | 2.6.1.1, 2.6.1.5, 2.6.1.57 | gvg:HMPREF0421_21299 or gvg:HMPREF0421_20325 | -
rxn04673 | 1-4-Dihydroxy-2-naphthoate + Phytyl diphosphate → Demethylphylloquinone + CO2 + PPi + 2 H+ | cytosol | 2.5.1.- | gvg:HMPREF0421_20560 | -
rxn04674 | S-Adenosyl-L-methionine + Demethylphylloquinone → Vitamin K1 + S-Adenosyl-homocysteine + H+ | cytosol | 2.1.1.163 | mbar:MSBR2_2594 | -
R08774 | 2-Polyprenyl-6-methoxy-1,4-benzoquinone + S-Adenosyl-L-methionine ⇌ 2-Polyprenyl-3-methyl-6-methoxy-1,4-benzoquinone + S-Adenosyl-homocysteine + H+ | cytosol | 2.1.1.201 | mbar:MSBR2_2594 | -
S-Adenosyl-L-Methione:Demethylmenaquinone Methyltransferase | S-Adenosyl-L-methionine + 2dmmq7 ⇌ mql7 + S-Adenosyl-homocysteine + H+ | cytosol | 2.1.1.163 | mbar:MSBR2_2594 | -
S-adenosyl-L-methione:demethylmenaquinol methyltransferase | Demethylmenaquinol + S-Adenosyl-L-methionine ⇌ Menaquinol + S-Adenosyl-homocysteine + H+ | cytosol | 2.1.1.163 | mbar:MSBR2_2594 | -
rxn03397_c | 2-Octaprenyl-6-methoxy-1,4-benzoquinone + S-Adenosyl-L-methionine → 2-Octaprenyl-3-methyl-6-methoxy-1,4-benzoquinone + S-Adenosyl-homocysteine + H+ | cytosol | 2.1.1.201 | mbar:MSBR2_2594 | -

Genes: gvg:HMPREF0421_21299, gvg:HMPREF0421_20325, gvg:HMPREF0421_20560, mbar:MSBR2_2594